Phenylalanine metabolism in Campylobacter jejuni subsp jejuni 2008 988
Subsystem of AGORA2 Campylobacter jejuni subsp jejuni 2008 988, a genome-scale metabolic model of Campylobacter jejuni subsp jejuni 2008 988, version 2.01. It holds 11 reactions and 16 genes.

reaction | equation | compartment | EC | gene rule | PMID
3-deoxy-D-arabino-heptulosonate 7-phosphate synthetase | D-Erythrose 4-phosphate + Water + Phosphoenolpyruvate => 2-Dehydro-3-deoxy-D-arabino-heptonate 7-phosphate + hydrogenphosphate | cytosol | 4.1.2.15 | CJE154_RS05615 and unknown genes | -
3-dehydroquinate synthase | 2-Dehydro-3-deoxy-D-arabino-heptonate 7-phosphate => 3-Dehydroquinate + hydrogenphosphate | cytosol | 4.2.3.4 | CJE154_RS08240 or WP_002868670.1 | -
3-dehydroquinate dehydratase, irreversible | 3-Dehydroquinate => 3-Dehydroshikimate + Water | cytosol | 4.2.1.10 | CJE154_RS06425 or WP_002852001.1 | -
shikimate dehydrogenase | 3-Dehydroshikimate + proton + Nicotinamide adenine dinucleotide phosphate - reduced <=> Nicotinamide adenine dinucleotide phosphate + Shikimate | cytosol | 1.1.1.25 | CJE154_RS08580 or WP_002858718.1 | -
shikimate kinase | ATP + Shikimate => ADP + proton + Shikimate 5-phosphate | cytosol | 2.7.1.71 | CJE154_RS06180 or WP_002868690.1 | -
3-phosphoshikimate 1-carboxyvinyltransferase | Phosphoenolpyruvate + Shikimate 5-phosphate <=> 5-O-(1-Carboxyvinyl)-3-phosphoshikimate + hydrogenphosphate | cytosol | 2.5.1.19 | CJE154_RS08035 | -
chorismate synthase | 5-O-(1-Carboxyvinyl)-3-phosphoshikimate => chorismate + hydrogenphosphate | cytosol | 4.2.3.5 | CJE154_RS07380 or WP_002896879.1 | -
chorismate mutase | chorismate => Prephenate | cytosol | 5.4.99.5 | WP_002858741.1 | -
L-arogenate:2-oxoglutarate aminotransferase | L-Arogenate + Oxaloacetate <=> L-aspartate + Prephenate | cytosol | 2.6.1.57 | CJE154_RS05085 | -
prephenate dehydratase | proton + Prephenate => Carbon dioxide + Water + keto-phenylpyruvate | cytosol | 4.2.1.51 | CJE154_RS05090 | -
Phenylalanine Transaminase | 2-Oxoglutarate + L-phenylalanine <=> L-glutamate + keto-phenylpyruvate | cytosol | 2.6.1.1, 2.6.1.42, 2.6.1.5, 2.6.1.57, 2.6.1.58, 2.6.1.9 | (CJE154_RS05085 or WP_002858650.1) and CJE154_RS05085 | -

Genes: WP_002858741.1, CJE154_RS07380, WP_002896879.1, CJE154_RS05615, CJE154_RS08240, WP_002868670.1, CJE154_RS06425, WP_002852001.1, CJE154_RS05085, WP_002858650.1, CJE154_RS05090, CJE154_RS08035, CJE154_RS08580, WP_002858718.1, CJE154_RS06180, WP_002868690.1